One subsystem of AGORA 1.03 Dietzia cinnamea P4, a genome-scale metabolic model of Dietzia cinnamea P4: 13 reactions and 10 genes.

1. 5aizc decarboxylase
   5-amino-1-(5-phospho-D-ribosyl)imidazole-4-carboxylate + H+ => 5-amino-1-(5-phospho-D-ribosyl)imidazole + CO2  (cytosol)
   Genes: (g.28335.CDS.1087 and g.28335.CDS.1690) or g.28335.CDS.1087 or g.28335.CDS.1690

2. Adenosine Deaminase, EC 3.5.4.4
   Adenosine + H2O + H+ => Inosine + Ammonium  (cytosol)
   Genes: g.28335.CDS.3119

3. Purine-Nucleoside Phosphorylase (Inosine), EC 2.4.2.1, 2.4.2.15
   Inosine + phosphate <=> Hypoxanthine + alpha-D-Ribose 1-phosphate  (cytosol)
   Genes: g.28335.CDS.1062

4. Purine-Nucleoside Phosphorylase (Deoxyinosine), EC 2.4.2.1, 2.4.2.4
   Deoxyinosine + phosphate <=> 2-Deoxy-D-ribose 1-phosphate + Hypoxanthine  (cytosol)
   Genes: g.28335.CDS.1062

5. Purine-Nucleoside Phosphorylase (Deoxyadenosine), EC 2.4.2.1
   2-deoxyadenosine + phosphate <=> 2-Deoxy-D-ribose 1-phosphate + Adenine  (cytosol)
   Genes: g.28335.CDS.1062

6. Purine-Nucleoside Phosphorylase (Deoxyguanosine), EC 2.4.2.1, 2.4.2.4
   Deoxyguanosine + phosphate <=> 2-Deoxy-D-ribose 1-phosphate + Guanine  (cytosol)
   Genes: g.28335.CDS.1062

7. Guanine Deaminase, EC 3.5.4.3
   Guanine + H2O + H+ => Ammonium + Xanthine  (cytosol)
   Genes: g.28335.CDS.3119

8. Xanthine phosphoribosyltransferase, reversible
   Diphosphate + Xanthosine 5-phosphate <=> 5-Phospho-alpha-D-ribose 1-diphosphate + Xanthine  (cytosol)
   Genes: g.28335.CDS.1556

9. Xanthine:NAD+ Oxidoreductase
   H2O + NAD+ + Xanthine => H+ + NADH + Urate  (cytosol)
   Genes: g.28335.CDS.1129

10. Purine-Nucleoside Phosphorylase (Guanosine), EC 2.4.2.1, 2.4.2.15
   Guanosine + phosphate <=> Guanine + alpha-D-Ribose 1-phosphate  (cytosol)
   Genes: g.28335.CDS.1062

11. adenosine hydrolase, EC 3.2.2.1, 3.2.2.7, 3.2.2.8
   Adenosine + H2O => Adenine + D-ribose  (cytosol)
   Genes: g.28335.CDS.1372 or g.28335.CDS.1039

12. allantoinase, EC 3.5.2.5
   Allantoin + H2O => allantoate + H+  (cytosol)
   Genes: g.28335.CDS.813

13. 5-Nucleotidase (IMP), EC 3.1.3.5, 3.1.3.99
   H2O + IMP => Inosine + phosphate  (cytosol)
   Genes: g.28335.CDS.2637

Subsystem: Purine catabolism